Organism: Homo sapiens
Category: Metabolic

Summary:
A triglyceride (TG, triacylglycerol, TAG, or triacylglyceride) is an ester derived from glycerol and three fatty acids. Triglycerides are the main constituents of body fat in humans and other animals, as well as vegetable fat. They are also present in the blood to enable the bidirectional transference of adipose fat and blood glucose from the liver, and are a major component of human skin oils. (Wikipedia) De novo biosynthesis of triglycerides is also known as the phosphatidic acid pathway, and it is mainly associated with the liver and adipose tissue. All membrane-localized enzymes are coloured dark green in the image. First, dihydroxyacetone phosphate (or glycerone phosphate) from glycolysis is used by the cytosolic enzyme glycerol-3-phosphate dehydrogenase [NAD(+)] to synthesize sn-glycerol 3-phosphate. Second, the mitochondrial outer membrane enzyme glycerol-3-phosphate acyltransferase esterifies an acyl-group to the sn-1 position of sn-glycerol 3-phosphate to form 1-acyl-sn-glycerol 3-phosphate (lysophosphatidic acid or LPA). The next three steps are localized to the endoplasmic reticulum membrane. The enzyme 1-acyl-sn-glycerol-3-phosphate acyltransferase converts LPA into phosphatidic acid (1,2-diacyl-sn-glycerol 3-phosphate) by esterifying an acyl-group to the sn-2 position of the glycerol backbone. Next, magnesium-dependent phosphatidate phosphatase catalyzes the conversion of phosphatidic acid into diacylglycerol. Last, the enzyme diacylglycerol O-acyltransferase synthesizes triacylglycerol from diacylglycerol and a fatty acyl-CoA.

Reactions and transport:
1. NADH + Dihydroxyacetone phosphate + Hydrogen Ion => NAD + Glycerol 3-phosphate; enzyme: Glycerol-3-phosphate dehydrogenase [NAD(+)], cytoplasmic (GPD1)
2. Isodocosanoyl-CoA + Glycerol 3-phosphate => Coenzyme A + LPA(i-22:0/0:0); enzyme: Glycerol-3-phosphate acyltransferase 1, mitochondrial (GPAM)
3. Heneicosanoyl-CoA + LPA(i-22:0/0:0) => Coenzyme A + PA(i-22:0/21:0); enzyme: 1-acyl-sn-glycerol-3-phosphate acyltransferase alpha (AGPAT1)
4. Water + PA(i-22:0/21:0) => DG(i-22:0/21:0/0:0) + Phosphate; enzyme: Phosphatidate phosphatase LPIN1 (LPIN1)
5. DG(i-22:0/21:0/0:0) + Pentadecanoyl-CoA => Coenzyme A + TG(i-22:0/21:0/15:0); enzyme: Diacylglycerol O-acyltransferase 1 (DGAT1)

Linked pathways:
Glycolysis via Dihydroxyacetone phosphate

Proteins:
Glycerol-3-phosphate acyltransferase 1, mitochondrial (GPAM, Q9HCL2); Glycerol-3-phosphate dehydrogenase [NAD(+)], cytoplasmic (GPD1, P21695); 1-acyl-sn-glycerol-3-phosphate acyltransferase alpha (AGPAT1, Q99943); Diacylglycerol O-acyltransferase 1 (DGAT1, O75907); Phosphatidate phosphatase LPIN1 (LPIN1, Q14693)

Metabolites:
Coenzyme A; DG(i-22:0/21:0/0:0); Dihydroxyacetone phosphate; Glycerol 3-phosphate; Heneicosanoyl-CoA; Hydrogen Ion; Isodocosanoyl-CoA; LPA(i-22:0/0:0); NAD; NADH; PA(i-22:0/21:0); Pentadecanoyl-CoA; Phosphate; TG(i-22:0/21:0/15:0); Water

References:
PMID 18238778, PMID 21873652, PMID 16214399, PMID 8944226, PMID 24549054, PMID 7772607, PMID 14702039, PMID 17974005

Pathway: De Novo Triacylglycerol Biosynthesis TG(i-22:0/21:0/15:0) (SMP0041873, PW042777)